One subsystem of AGORA2 Streptococcus pneumoniae GA47976, a genome-scale metabolic model of Streptococcus pneumoniae GA47976, version 2.01: 157 reactions and 108 genes.

reaction | equation | compartment | EC | gene rule | PMID
Demand for ATP, Cytosolic | ATP + H2O -> ADP + H+ + phosphate | cytosol | - | - | -
DNA replication | -> DNA replication | cytosol | - | unknown gene and SPAR109_RS12055 and SPAR109_RS06620 and SPAR109_RS11325 and SPAR109_RS08985 and SPAR109_RS12060 and SPAR109_RS07525 and unknown gene and SPAR109_RS13885 and SPAR109_RS13890 and SPAR109_RS07285 and unknown gene and SPAR109_RS10385 and SPAR109_RS08345 and SPAR109_RS09180 and SPAR109_RS08560 and SPAR109_RS07085 and SPAR109_RS07720 and SPAR109_RS07355 and SPAR109_RS09095 and SPAR109_RS08965 and SPAR109_RS08425 and SPAR109_RS11190 | -
Protein biosynthesis | -> Protein biosynthesis | cytosol | - | SPAR109_RS04295 and SPAR109_RS04160 and SPAR109_RS04185 and SPAR109_RS10080 and unknown gene and SPAR109_RS04250 and SPAR109_RS04200 and SPAR109_RS13680 and SPAR109_RS13290 and SPAR109_RS09020 and SPAR109_RS12700 and SPAR109_RS05155 and SPAR109_RS04585 and SPAR109_RS04215 and SPAR109_RS05195 and SPAR109_RS04285 and SPAR109_RS09505 and SPAR109_RS10790 and SPAR109_RS04225 and SPAR109_RS10380 and SPAR109_RS04210 and SPAR109_RS13935 and SPAR109_RS04170 and SPAR109_RS09010 and SPAR109_RS04195 and SPAR109_RS04240 and SPAR109_RS10935 and SPAR109_RS10765 and SPAR109_RS04235 and SPAR109_RS05050 and SPAR109_RS09475 and SPAR109_RS04180 and SPAR109_RS09445 and SPAR109_RS13355 and SPAR109_RS04590 and SPAR109_RS04175 and SPAR109_RS09640 and SPAR109_RS06990 and SPAR109_RS04390 and SPAR109_RS13805 and SPAR109_RS04245 and SPAR109_RS07195 and SPAR109_RS13075 and SPAR109_RS03595 and SPAR109_RS07860 and SPAR109_RS06380 and SPAR109_RS13035 and SPAR109_RS04255 and SPAR109_RS13735 and SPAR109_RS05805 and SPAR109_RS07865 and SPAR109_RS09775 and (SPAR109_RS12880 or SPAR109_RS07925 or SPAR109_RS13360) and SPAR109_RS05735 and SPAR109_RS13175 and SPAR109_RS06030 and SPAR109_RS10085 and unknown gene and SPAR109_RS04220 and SPAR109_RS05860 and SPAR109_RS04155 and SPAR109_RS04165 and SPAR109_RS04190 and SPAR109_RS04275 and SPAR109_RS05165 and SPAR109_RS04230 and SPAR109_RS04280 and SPAR109_RS04465 and SPAR109_RS05815 and SPAR109_RS13250 and SPAR109_RS06920 and SPAR109_RS04205 and SPAR109_RS09500 and SPAR109_RS10390 and SPAR109_RS04460 and SPAR109_RS11320 and SPAR109_RS05160 | -
RNA transcription | -> RNA transcription | cytosol | - | SPAR109_RS09175 and SPAR109_RS04290 and unknown gene and SPAR109_RS05655 and SPAR109_RS12540 and SPAR109_RS08530 and SPAR109_RS12545 and SPAR109_RS06850 and SPAR109_RS10460 and SPAR109_RS06940 and unknown gene and SPAR109_RS08420 and SPAR109_RS08525 | -
Boundary reactions, cytosol, leaves the system: 5-deoxyribose; 5-Methylthio-D-ribose; Hydroquinone; Sodium; L-homocysteine; Ubiquinol-8; teichuronic acid (GlcA + GalNac, 45 repeating unit).
Boundary reactions, cytosol, both ways: 4,5-dihydroxy-2,3-pentanedione; Produced biomass; Peptidoglycan polymer (n-1 subunits).
Boundary reactions, extracellular space, both ways: meso-2,6-Diaminoheptanedioate; 4-Aminobenzoate; 4-Amino-5-hydroxymethyl-2-methylpyrimidine; 7-Aminoclonazepam; Tyr-194 of apo-glycogenin protein (primer for glycogen synthesis); Acetate; Acetaldehyde; N-acetyl-D-glucosamine; N-acetylneuraminate; Adenine; Adenosylcobalamin; L-alanine; L-alanyl-L-aspartate; L-alanyl-L-glutamine; L-alanyl-L-glutamate; L-alanylglycine; L-alanyl-L-histidine; L-alanyl-L-leucine; L-alanyl-L-threonine; 7-Amino Nitrozepam; L-arabinose; Arbutin; L-arginine; L-asparagine; L-aspartate; Biotin; calcium(2+); Cadmium; cellobiose; L-cysteinylglycine; Chloramphenicol; Chloride; Carbon dioxide; Co2+; Cu2+; L-cysteine; Clonazepam; Gemcitabine; 2,2-Difluorodeoxyuridine; Ethanol; formaldehyde; Fe2+; Fe3+; Folate; Formate; D-Fructose; D-Galactose; galactitol; D-Glucosamine; glycolaldehyde; D-glucose; D-glucuronate; L-glutamine; L-glutamate; Glycine; Glycyl-L-asparagine; Glycyl-L-aspartate; glycine betaine; Glycerol; Gly-Cys; Glycyl-L-glutamine; Glycyl-L-glutamate; glycogen, structure 2 (glycogenin-1,6-{7[1,4-Glc], 4[1,4-Glc]}); glycogen, structure 4 (glycogenin-1,6-{2[1,4-Glc], [1,4-Glc]}); glycogen, structure 5 (glycogenin-2[1,4-Glc]); Glycylleucine; Glycyl-L-methionine; Glycylphenylalanine; Glycylproline; Glycyl-L-tyrosine; proton; Water; Hydrogen sulfide; hyaluronan; hyaluronan degradation product 1; hyaluronan biosynthesis, precursor 1; Hg2+; L-histidine; L-isoleucine; Chicory inulin; potassium; Kestose (2 fru, 1 glc inulin-type fructo-oligosaccharide); Kestopentaose (4 fru, 1 glc inulin-type fructo-oligosaccharide); Kestotetraose (3 fru, 1 glc inulin-type fructo-oligosaccharide); L-lactate; Lactulose; Lactose; L-leucine; Maltose; Maltohexaose; maltotriose; D-Mannose; mannotriose (beta-1,4); D-Methionine; L-methionine; L-methionyl-L-alanine; L-methionine-R-sulfoxide; L-Methionine Sulfoxide; magnesium; Mn2+; D-Mannitol; Menaquinone 7; Sodium; Nicotinate; Nicotinamide; Nitrosochloramphenicol; Ammonium; NMN; Nitrate; Nitrazepam, Benzalin, Neozepam; O2; Ornithine; Lead; L-phenylalanine; Protoheme; hydrogenphosphate; (R)-Pantothenate; L-proline; Putrescine; Pyridoxine; Ubiquinone-8; Raffinose; Riboflavin; Salicin; D-glucitol; sulfate; Spermidine; Stachyose; Succinate; Sucrose; Thiamin; L-threonine; trimethylamine; Trimethylamine N-oxide; Trehalose; L-tryptophan; L-tyrosine; uracil; Urea; L-valine; Xanthine; aldehydo-D-xylose; Zinc.

Genes: SPAR109_RS12055, SPAR109_RS06620, SPAR109_RS11325, SPAR109_RS08985, SPAR109_RS12060, SPAR109_RS07525, SPAR109_RS13885, SPAR109_RS13890, SPAR109_RS07285, SPAR109_RS10385, SPAR109_RS08345, SPAR109_RS09180, SPAR109_RS08560, SPAR109_RS07085, SPAR109_RS07720, SPAR109_RS07355, SPAR109_RS09095, SPAR109_RS08965, SPAR109_RS08425, SPAR109_RS11190, SPAR109_RS04295, SPAR109_RS04160, SPAR109_RS04185, SPAR109_RS10080, SPAR109_RS04250, SPAR109_RS04200, SPAR109_RS13680, SPAR109_RS13290, SPAR109_RS09020, SPAR109_RS12700, SPAR109_RS05155, SPAR109_RS04585, SPAR109_RS04215, SPAR109_RS05195, SPAR109_RS04285, SPAR109_RS09505, SPAR109_RS10790, SPAR109_RS04225, SPAR109_RS10380, SPAR109_RS04210, SPAR109_RS13935, SPAR109_RS04170, SPAR109_RS09010, SPAR109_RS04195, SPAR109_RS04240, SPAR109_RS10935, SPAR109_RS10765, SPAR109_RS04235, SPAR109_RS05050, SPAR109_RS09475, SPAR109_RS04180, SPAR109_RS09445, SPAR109_RS13355, SPAR109_RS04590, SPAR109_RS04175, SPAR109_RS09640, SPAR109_RS06990, SPAR109_RS04390, SPAR109_RS13805, SPAR109_RS04245, SPAR109_RS07195, SPAR109_RS13075, SPAR109_RS03595, SPAR109_RS07860, SPAR109_RS06380, SPAR109_RS13035, SPAR109_RS04255, SPAR109_RS13735, SPAR109_RS05805, SPAR109_RS07865, SPAR109_RS09775, SPAR109_RS12880, SPAR109_RS07925, SPAR109_RS13360, SPAR109_RS05735, SPAR109_RS13175, SPAR109_RS06030, SPAR109_RS10085, SPAR109_RS04220, SPAR109_RS05860, SPAR109_RS04155, SPAR109_RS04165, SPAR109_RS04190, SPAR109_RS04275, SPAR109_RS05165, SPAR109_RS04230, SPAR109_RS04280, SPAR109_RS04465, SPAR109_RS05815, SPAR109_RS13250, SPAR109_RS06920, SPAR109_RS04205, SPAR109_RS09500, SPAR109_RS10390, SPAR109_RS04460, SPAR109_RS11320, SPAR109_RS05160, SPAR109_RS09175, SPAR109_RS04290, SPAR109_RS05655, SPAR109_RS12540, SPAR109_RS08530, SPAR109_RS12545, SPAR109_RS06850, SPAR109_RS10460, SPAR109_RS06940, SPAR109_RS08420, SPAR109_RS08525

Subsystem: Exchange/demand reaction